Path2Models BMID000000141274: Pyrimidine metabolism
Organism: Teredinibacter turnerae (strain ATCC 39867 / T7901)
43 reactions and 38 genes.
The model assigns no subsystems; reactions are grouped by the KEGG pathway of their KEGG reaction, so a group may be only a fragment of its pathway. Arrows are two-way because the pipeline did not curate directions.

1. ATP:UMP phosphotransferase, EC 2.7.4.14, 2.7.4.22, 2.7.4.25, 2.7.4.4
   UDP + ADP <-> ATP + UMP(2-)  (intracellular)
   Genes: TERTU_1007 or TERTU_1390
   KEGG R00158

2. Uridine 5'-monophosphate phosphohydrolase, EC 3.1.3.1, 3.1.3.2, 3.1.3.25, 3.1.3.31, 3.1.3.5, 3.1.4.16
   H2O + UMP(2-) <-> uridine + phosphate  (intracellular)
   Genes: TERTU_0316 or TERTU_1740 or TERTU_3534
   KEGG R00963

3. orotidine-5'-phosphate carboxy-lyase (UMP-forming), EC 4.1.1.23
   H(+) + orotidine 5'-phosphate(3-) <-> CO(2) + UMP(2-)  (intracellular)
   Genes: TERTU_1389
   KEGG R00965

4. UDP-glucose glucophosphohydrolase, EC 3.6.1.45, 3.6.1.8, 3.6.1.9
   H2O + UDP-D-glucose(2-) <-> 2 H(+) + UMP(2-) + alpha-D-glucose 1-phosphate(2-)  (intracellular)
   Genes: TERTU_1194
   KEGG R00287

5. Uridine triphosphate pyrophosphohydrolase, EC 3.1.3.31, 3.1.4.1, 3.6.1.19, 3.6.1.23, 3.6.1.8, 3.6.1.9
   H(+) + diphosphate(3-) + UMP(2-) <-> UTP (3-) + H2O  (intracellular)
   Genes: TERTU_1194 or TERTU_0216
   KEGG R00662

6. UTP:RNA uridylyltransferase, EC 2.7.7.48, 2.7.7.52, 2.7.7.6
   diphosphate(3-) + A 3'-phosphopolynucleotide <-> UTP (3-) + A 3'-phosphopolynucleotide  (intracellular)
   Genes: TERTU_0173 or TERTU_0883 or TERTU_0884 or TERTU_0933
   KEGG R00443

7. polyribonucleotide:phosphate uridylyltransferase, EC 2.7.7.8
   UDP + A 3'-phosphopolynucleotide <-> A 3'-phosphopolynucleotide + phosphate  (intracellular)
   Genes: TERTU_3213
   KEGG R00438

8. CTP:RNA cytidylyltransferase (DNA-directed), EC 2.7.7.48, 2.7.7.6
   A 3'-phosphopolynucleotide + CTP(3-) <-> diphosphate(3-) + A 3'-phosphopolynucleotide  (intracellular)
   Genes: TERTU_0173 or TERTU_0883 or TERTU_0884 or TERTU_0933
   KEGG R00442

9. polyribonucleotide:phosphate cytidylyltransferase, EC 2.7.7.8
   CDP + A 3'-phosphopolynucleotide <-> A 3'-phosphopolynucleotide + phosphate  (intracellular)
   Genes: TERTU_3213
   KEGG R00440

10. Orotidine-5'-phosphate:diphosphate phospho-alpha-D-ribosyl-transferase, EC 2.4.2.10
   orotate + 5-phosphoribosyl diphosphate <-> diphosphate(3-) + orotidine 5'-phosphate(3-)  (intracellular)
   Genes: TERTU_0190
   KEGG R01870

11. Deoxycytidine triphosphate:DNA deoxynucleotidyltransferase (DNA-directed), EC 2.7.7.7
   diphosphate(3-) + DNA <-> dCTP(3-) + DNA  (intracellular)
   Genes: TERTU_0003 or TERTU_0069 or TERTU_0108 or TERTU_1075 or TERTU_1727 or TERTU_2112 or TERTU_2718 or TERTU_2742 or TERTU_3887
   KEGG R00377

12. ATP:dCDP phosphotransferase, EC 2.7.4.6
   H(+) + ATP + dCDP <-> dCTP(3-) + ADP  (intracellular)
   Genes: TERTU_2637
   KEGG R02326

13. dCTP aminohydrolase, EC 3.5.4.13, 3.5.4.14
   H(+) + H2O + dCTP(3-) <-> NH4(+) + dUTP(3-)  (intracellular)
   Genes: TERTU_2968
   KEGG R02325

14. ATP:dUDP phosphotransferase, EC 2.7.4.6
   H(+) + ATP + dUDP <-> dUTP(3-) + ADP  (intracellular)
   Genes: TERTU_2637
   KEGG R02331

15. dUTP nucleotidohydrolase, EC 3.6.1.19, 3.6.1.23
   H2O + dUTP(3-) <-> H(+) + diphosphate(3-) + dUMP  (intracellular)
   Genes: TERTU_0216
   KEGG R02100

16. ATP:dUMP phosphotransferase, EC 2.7.4.14, 2.7.4.22, 2.7.4.25, 2.7.4.4, 2.7.4.9, 2.7.4.-
   dUDP + ADP <-> dUMP + ATP  (intracellular)
   Genes: TERTU_1725
   KEGG R02098

17. 5,10-Methylenetetrahydrofolate:dUMP C-methyltransferase, EC 2.1.1.45
   (6R)-5,10-methylenetetrahydrofolate + dUMP <-> dTMP + dihydrofolate(2-)  (intracellular)
   Genes: TERTU_0365
   KEGG R02101

18. ATP:dTMP phosphotransferase, EC 2.7.4.12, 2.7.4.9
   dTDP + ADP <-> dTMP + ATP  (intracellular)
   Genes: TERTU_1725
   KEGG R02094

19. Thymidylate 5'-phosphohydrolase, EC 3.1.3.35, 3.1.3.5
   H2O + dTMP <-> thymidine + phosphate  (intracellular)
   Genes: TERTU_0316 or TERTU_1740 or TERTU_3534
   KEGG R01569

20. deoxythymidine triphosphate:DNA deoxynucleotidyltransferase (DNA-directed), EC 2.7.7.7
   diphosphate(3-) + DNA <-> dTTP(3-) + DNA  (intracellular)
   Genes: TERTU_0003 or TERTU_0069 or TERTU_0108 or TERTU_1075 or TERTU_1727 or TERTU_2112 or TERTU_2718 or TERTU_2742 or TERTU_3887
   KEGG R00378

21. ATP:dTDP phosphotransferase, EC 2.7.4.6
   H(+) + dTDP + ATP <-> dTTP(3-) + ADP  (intracellular)
   Genes: TERTU_2637
   KEGG R02093

22. CTP diphosphohydrolase (diphosphate-forming), EC 3.6.1.-, 3.6.1.19, 3.6.1.8
   H2O + CTP(3-) <-> H(+) + diphosphate(3-) + CMP  (intracellular)
   Genes: TERTU_1194
   KEGG R00515

23. CTP aminohydrolase, EC 3.5.4.13
   H(+) + H2O + CTP(3-) <-> UTP (3-) + NH4(+)  (intracellular)
   Genes: TERTU_2968
   KEGG R00568

24. UTP:ammonia ligase (ADP-forming), EC 6.3.4.2
   2 H(+) + CTP(3-) + ADP + phosphate <-> UTP (3-) + NH4(+) + ATP  (intracellular)
   Genes: TERTU_2851
   KEGG R00571

25. ATP:UDP phosphotransferase, EC 2.7.4.6
   H(+) + UDP + ATP <-> UTP (3-) + ADP  (intracellular)
   Genes: TERTU_2637
   KEGG R00156

26. UTP:L-glutamine amido-ligase (ADP-forming), EC 6.3.4.2
   2 H(+) + CTP(3-) + ADP + L-glutamate + phosphate <-> UTP (3-) + H2O + ATP + L-glutamine zwitterion  (intracellular)
   Genes: TERTU_2851
   KEGG R00573

27. hydrogen-carbonate:L-glutamine amido-ligase (ADP-forming, carbamate-phosphorylating), EC 6.3.5.5
   H2O + 2 ATP + L-glutamine zwitterion + bicarbonate <-> 2 H(+) + carbamoyl phosphate(2-) + 2 ADP + L-glutamate + phosphate  (intracellular)
   Genes: TERTU_3292 or TERTU_3293
   KEGG R00575

28. carbamoyl-phosphate:L-aspartate carbamoyltransferase, EC 2.1.3.2
   H(+) + N-carbamoyl-L-aspartate(2-) + phosphate <-> carbamoyl phosphate(2-) + L-aspartate(1-)  (intracellular)
   Genes: TERTU_2965
   KEGG R01397

29. (S)-dihydroorotate:fumarate oxidoreductase, EC 1.3.98.1
   orotate + succinate(2-) <-> (S)-dihydroorotate + fumarate(2-)  (intracellular)
   Genes: TERTU_2427
   KEGG R01867

30. (S)-dihydroorotate amidohydrolase, EC 3.5.2.3
   H2O + (S)-dihydroorotate <-> H(+) + N-carbamoyl-L-aspartate(2-)  (intracellular)
   Genes: TERTU_3002
   KEGG R01993

31. (S)-dihydroorotate:quinone oxidoreductase, EC 1.3.5.2
   orotate + a quinol <-> a quinone + (S)-dihydroorotate  (intracellular)
   Genes: TERTU_2427
   KEGG R01868

32. (S)-dihydroorotate:NAD+ oxidoreductase, EC 1.3.1.14, 1.3.3.2, 1.3.99.11
   H(+) + NADH(2-) + orotate <-> (S)-dihydroorotate + NAD(+)  (intracellular)
   Genes: TERTU_2427
   KEGG R01869

33. ATP:CDP phosphotransferase, EC 2.7.4.3, 2.7.4.6
   H(+) + CDP + ATP <-> CTP(3-) + ADP  (intracellular)
   Genes: TERTU_2637
   KEGG R00570

34. ATP:CMP phosphotransferase, EC 2.7.4.14, 2.7.4.25, 2.7.4.3
   CDP + ADP <-> ATP + CMP  (intracellular)
   Genes: TERTU_1390
   KEGG R00512

35. Cytidine-5'-monophosphate phosphohydrolase, EC 3.1.3.1, 3.1.3.2, 3.1.3.5
   H2O + CMP <-> cytidine + phosphate  (intracellular)
   Genes: TERTU_0316 or TERTU_1740 or TERTU_3534
   KEGG R00511

36. 2',3'-Cyclic UMP 3'-nucleotidohydrolase, EC 3.1.4.16
   H2O + 2',3'-cyclic UMP <-> H(+) + 3'-UMP  (intracellular)
   Genes: TERTU_3607
   KEGG R03538

37. 2',3'-Cyclic CMP 3'-nucleotidohydrolase, EC 3.1.4.16
   H2O + 2',3'-cyclic CMP <-> H(+) + 3'-CMP  (intracellular)
   Genes: TERTU_3607
   KEGG R03929

38. 2'-Deoxyuridine 5'-diphosphate:oxidized-thioredoxin 2'-oxidoreductase, EC 1.17.4.1
   thioredoxin + UDP <-> thioredoxin disulfide + H2O + dUDP  (intracellular)
   Genes: TERTU_0729 or TERTU_0730 or TERTU_1637
   KEGG R02018

39. NADPH:oxidized-thioredoxin oxidoreductase, EC 1.6.4.5, 1.8.1.9
   H(+) + thioredoxin disulfide + NADPH <-> thioredoxin + NADP(+)  (intracellular)
   Genes: TERTU_1968
   KEGG R02016

40. 2'-Deoxycytidine diphosphate:oxidized-thioredoxin 2'-oxidoreductase, EC 1.17.4.1
   thioredoxin + CDP <-> thioredoxin disulfide + H2O + dCDP  (intracellular)
   Genes: TERTU_0729 or TERTU_0730 or TERTU_1637
   KEGG R02024

41. ATP:dCMP phosphotransferase, EC 2.7.4.14, 2.7.4.25, 2.7.4.-
   dCDP + ADP <-> dCMP(2-) + ATP  (intracellular)
   Genes: TERTU_1390
   KEGG R01665

42. 2'-Deoxycytidine 5'-monophosphate phosphohydrolase, EC 3.1.3.-, 3.1.3.5
   H2O + dCMP(2-) <-> 2'-deoxycytidine + phosphate  (intracellular)
   Genes: TERTU_0316 or TERTU_1740 or TERTU_3534
   KEGG R01664

43. dCDP nucleotidohydrolase, EC 3.6.1.12, 3.6.1.15, 3.6.1.19, 3.6.1.6, 3.6.1.9
   H2O + dCDP <-> H(+) + dCMP(2-) + phosphate  (intracellular)
   Genes: TERTU_1390
   KEGG R01667